One subsystem of Path2Models BMID000000140308, a genome-scale metabolic model of Leptospira borgpetersenii serovar Hardjo-bovis (strain JB197): 2 reactions and 2 genes.
The model assigns no subsystems; reactions are grouped by the KEGG pathway of their KEGG reaction, so a group may be only a fragment of its pathway. Arrows are two-way because the pipeline did not curate directions.

1. L-Phenylalanine:2-oxoglutarate aminotransferase, EC 2.6.1.1, 2.6.1.24, 2.6.1.42, 2.6.1.5, 2.6.1.57, 2.6.1.58, 2.6.1.60, 2.6.1.7, 2.6.1.9
   2-oxoglutarate + L-phenylalanine <-> keto-phenylpyruvate + L-glutamate  (intracellular)
   Genes: LBJ_2219 or LBJ_1882
   KEGG R00694

2. L-phenylalanine:pyruvate aminotransferase, EC 2.6.1.58
   pyruvate + L-phenylalanine <-> keto-phenylpyruvate + L-alanine zwitterion  (intracellular)
   Genes: LBJ_1882 or LBJ_2219
   KEGG R00692

Subsystem: Tropane, piperidine and pyridine alkaloid biosynthesis